Fructose and mannose metabolism in an organism or community that the file does not name
Subsystem of SRR9275534.asm1 (Gibbons-Lab/2021_microbiome_course_data), a genome-scale metabolic model of an organism or community that the file does not name. It holds 8 reactions and 8 genes.
The model file names no subsystems; reactions are grouped by the subsystem or pathway that their identifiers have in BiGG, VMH, KEGG or MetaCyc, so a group may be only a fragment of its pathway.

1. A6PAG
   ATP + D-Galactose -> ADP + D-Galactose 6-phosphate + H+  (cytosol)
   Genes: k141_245_71

2. A6PAG2
   ATP + Beta D-Galactose -> ADP + D-Galactose 6-phosphate + H+  (cytosol)
   Genes: k141_245_71

3. CD6P
   CTP + D-Fructose 6-phosphate -> CDP + D-Fructose 1,6-bisphosphate + H+  (cytosol)
   Genes: k141_190_183

4. D Fructose 1 phosphate D glyceraldehyde 3 phosphate lyase (FBA2), EC 4.1.2.13
   D-Fructose 1-phosphate <-> Dihydroxyacetone phosphate + D-Glyceraldehyde  (cytosol)
   Genes: k141_201_114

5. ID6P
   D-Fructose 6-phosphate + ITP -> D-Fructose 1,6-bisphosphate + H+ + IDP  (cytosol)
   Genes: k141_190_183

6. Mannose 1 phosphate guanylyltransferase (MAN1PT), EC 2.7.7.13
   GTP + H+ + D-Mannose 1-phosphate -> GDP-D-mannose + Diphosphate  (cytosol)
   Genes: k141_126_33 or k141_134_91 or k141_206_103 or k141_61_9

7. D sorbitol dehydrogenase  D fructose producing (SBTD_D2), EC 1.1.1.14, 1.1.1.15
   NAD+ + D-Sorbitol -> D-Fructose + H+ + NADH  (cytosol)
   Genes: k141_121_24

8. UTP:D-fructose-6-phosphate 1-phosphotransferase EC:2.7.1.11 (r0191)
   D-Fructose 6-phosphate + UTP -> D-Fructose 1,6-bisphosphate + H+ + UDP  (cytosol)
   Genes: k141_190_183